Model Exported from COBRA Toolbox (emilpaulitz/PCM): Lightreactions
Organism: Arabidopsis thaliana
7 reactions and 71 genes.

1. ATP phosphohydrolase (NGAM_h), EC 3.6.1.5, 3.6.1.8, 3.6.1.15, 3.6.1.-, 7.1.2.2
   H2O, water + Adenosine 5-triphosphate → Adenosine 5-diphosphate + Orthophosphate + H+, proton  (chloroplast)
   Genes: FNR2 [At1g20020] and (lcl_JACBKZ010000001.1_prot_KAF5961885.1_2969 or lcl_JACBKZ010000014.1_prot_KAF5934647.1_3154)

2. ATPase_h, EC 3.6.3.14
   Adenosine 5-diphosphate [chloroplast] + Orthophosphate [chloroplast] + 4 H+, proton [thylakoidLumen] ⇌ H2O, water [chloroplast] + Adenosine 5-triphosphate [chloroplast] + 3 H+, proton [chloroplast]
   Genes: (atpA_GeneID:14412394_ATP_synthase_CF1_alpha_subunit or lcl_JACBKZ010000005.1_prot_KAF5950519.1_1283) and atpF_GeneID:14412395_ATP_synthase_CF0_B_subunit and atpH_GeneID:14412396_ATP_synthase_CF0_C_subunit and atpI_GeneID:14412397_ATP_synthase_CF0_A_subunit and (atpE_GeneID:14412429_ATP_synthase_CF1_epsilon_subunit or lcl_JACBKZ010000001.1_prot_KAF5961105.1_2189) and atpB_GeneID:14412430_ATP_synthase_CF1_beta_subunit

3. photosystem II (PSII_h), EC 1.10.3.9
   2 H2O, water [chloroplast] + 4 H+, proton [chloroplast] + 4 Photon [chloroplast] + 2 Plastoquinone-9 [chloroplast] → O2, oxygen [chloroplast] + 2 Plastoquinol-9 [chloroplast] + 4 H+, proton [thylakoidLumen]
   Genes: (psbA_GeneID:14412515_photosystem_II_protein_D1 and psbK_GeneID:14412389_photosystem_II_protein_K and psbI_GeneID:14412390_photosystem_II_protein_I and psbM_GeneID:14412404_PSII_M_protein and psbD_GeneID:14412409_photosystem_II_protein_D2 and psbC_GeneID:14412410_photosystem_II_44_kDa_protein and psbZ_GeneID:14412412_photosystem_II_protein_Z and psbJ_GeneID:14412437_photosystem_II_protein_J and psbL_GeneID:14412438_photosystem_II_protein_L and psbF_GeneID:14412439_photosystem_II_protein_VI and psbE_GeneID:14412440_photosystem_II_protein_V and (lcl_JACBKZ010000004.1_prot_KAF5953224.1_2104 or psbB_GeneID:14412451_photosystem_II_47_kDa_protein) and psbT [AtCg00690] and psbN_GeneID:14412453_photosystem_II_protein_N and psbH_GeneID:14412454_photosystem_II_protein_H and PSBP-1 [At1g06680] and lcl_JACBKZ010000003.1_prot_KAF5955078.1_1793 and PSBY [At1g67740] and PSBR [At1g79040] and PSBX [At2g06520] and PSBW [At2g30570] and PSBTN [At3g21055] and (lcl_JACBKZ010000001.1_prot_KAF5961269.1_2353 or lcl_JACBKZ010000002.1_prot_KAF5958184.1_1976) and PSBQ-2 [At4g05180]) or (psbA_GeneID:14412515_photosystem_II_protein_D1 and psbK_GeneID:14412389_photosystem_II_protein_K and psbI_GeneID:14412390_photosystem_II_protein_I and psbM_GeneID:14412404_PSII_M_protein and psbD_GeneID:14412409_photosystem_II_protein_D2 and psbC_GeneID:14412410_photosystem_II_44_kDa_protein and psbZ_GeneID:14412412_photosystem_II_protein_Z and psbJ_GeneID:14412437_photosystem_II_protein_J and psbL_GeneID:14412438_photosystem_II_protein_L and psbF_GeneID:14412439_photosystem_II_protein_VI and psbE_GeneID:14412440_photosystem_II_protein_V and (lcl_JACBKZ010000004.1_prot_KAF5953224.1_2104 or psbB_GeneID:14412451_photosystem_II_47_kDa_protein) and psbT [AtCg00690] and psbN_GeneID:14412453_photosystem_II_protein_N and psbH_GeneID:14412454_photosystem_II_protein_H and PSBP-1 [At1g06680] and lcl_JACBKZ010000003.1_prot_KAF5955078.1_1793 and PSBY [At1g67740] and PSBR [At1g79040] and PSBX [At2g06520] and PSBW [At2g30570] and PSBTN [At3g21055] and (lcl_JACBKZ010000001.1_prot_KAF5961269.1_2353 or lcl_JACBKZ010000002.1_prot_KAF5958184.1_1976) and PSBQA [At4g21280]) or (psbA_GeneID:14412515_photosystem_II_protein_D1 and psbK_GeneID:14412389_photosystem_II_protein_K and psbI_GeneID:14412390_photosystem_II_protein_I and psbM_GeneID:14412404_PSII_M_protein and psbD_GeneID:14412409_photosystem_II_protein_D2 and psbC_GeneID:14412410_photosystem_II_44_kDa_protein and psbZ_GeneID:14412412_photosystem_II_protein_Z and psbJ_GeneID:14412437_photosystem_II_protein_J and psbL_GeneID:14412438_photosystem_II_protein_L and psbF_GeneID:14412439_photosystem_II_protein_VI and psbE_GeneID:14412440_photosystem_II_protein_V and (lcl_JACBKZ010000004.1_prot_KAF5953224.1_2104 or psbB_GeneID:14412451_photosystem_II_47_kDa_protein) and psbT [AtCg00690] and psbN_GeneID:14412453_photosystem_II_protein_N and psbH_GeneID:14412454_photosystem_II_protein_H and PSBP-1 [At1g06680] and lcl_JACBKZ010000003.1_prot_KAF5955078.1_1793 and PSBY [At1g67740] and PSBR [At1g79040] and PSBX [At2g06520] and PSBW [At2g30570] and PSBTN [At3g21055] and PSBQ-2 [At4g05180] and (lcl_JACBKZ010000001.1_prot_KAF5961269.1_2353 or lcl_JACBKZ010000002.1_prot_KAF5958184.1_1976)) or (psbA_GeneID:14412515_photosystem_II_protein_D1 and psbK_GeneID:14412389_photosystem_II_protein_K and psbI_GeneID:14412390_photosystem_II_protein_I and psbM_GeneID:14412404_PSII_M_protein and psbD_GeneID:14412409_photosystem_II_protein_D2 and psbC_GeneID:14412410_photosystem_II_44_kDa_protein and psbZ_GeneID:14412412_photosystem_II_protein_Z and psbJ_GeneID:14412437_photosystem_II_protein_J and psbL_GeneID:14412438_photosystem_II_protein_L and psbF_GeneID:14412439_photosystem_II_protein_VI and psbE_GeneID:14412440_photosystem_II_protein_V and (lcl_JACBKZ010000004.1_prot_KAF5953224.1_2104 or psbB_GeneID:14412451_photosystem_II_47_kDa_protein) and psbT [AtCg00690] and psbN_GeneID:14412453_photosystem_II_protein_N and psbH_GeneID:14412454_photosystem_II_protein_H and PSBP-1 [At1g06680] and lcl_JACBKZ010000003.1_prot_KAF5955078.1_1793 and PSBY [At1g67740] and PSBR [At1g79040] and PSBX [At2g06520] and PSBW [At2g30570] and PSBTN [At3g21055] and PSBQA [At4g21280] and (lcl_JACBKZ010000001.1_prot_KAF5961269.1_2353 or lcl_JACBKZ010000002.1_prot_KAF5958184.1_1976))

4. Plastoquinol:oxidized-plastocyanin oxidoreductase (R08409), EC 7.1.1.6
   2 H+, proton [chloroplast] + 2 Oxidized plastocyanin [chloroplast] + Plastoquinol-9 [chloroplast] → 2 Reduced plastocyanin [chloroplast] + Plastoquinone-9 [chloroplast] + 4 H+, proton [thylakoidLumen]

5. photosystem I (PSI_h), EC 1.97.1.12
   Oxidized ferredoxin + Photon + Reduced plastocyanin → Reduced ferredoxin + Oxidized plastocyanin  (chloroplast)
   Genes: (psaB_GeneID:14412416_photosystem_I_P700_chlorophyll_a_apoprotein_A2 and psaA_GeneID:14412417_photosystem_I_P700_chlorophyll_a_apoprotein_A1 and psaI_GeneID:14412433_PSI_reaction_center_subunit_VIII and psaJ_GeneID:14412445_PSI_reaction_centre_subunit_IX and psaC_GeneID:14412490_photosystem_I_subunit_VII and PSAD-2 [At1g03130] and PSAO [At1g08380] and PSAK [At1g30380] and PSAF [At1g31330] and PSAH2 [At1g52230] and PSAG [At1g55670] and PSAE-2 [At2g20260] and PSI-P [At2g46820] and lcl_JACBKZ010000003.1_prot_KAF5954495.1_1210 and PSAN [At5g64040]) or (psaB_GeneID:14412416_photosystem_I_P700_chlorophyll_a_apoprotein_A2 and psaA_GeneID:14412417_photosystem_I_P700_chlorophyll_a_apoprotein_A1 and psaI_GeneID:14412433_PSI_reaction_center_subunit_VIII and psaJ_GeneID:14412445_PSI_reaction_centre_subunit_IX and psaC_GeneID:14412490_photosystem_I_subunit_VII and PSAD-2 [At1g03130] and PSAO [At1g08380] and PSAK [At1g30380] and PSAF [At1g31330] and PSAG [At1g55670] and PSAE-2 [At2g20260] and PSI-P [At2g46820] and PSAH-1 [At3g16140] and lcl_JACBKZ010000003.1_prot_KAF5954495.1_1210 and PSAN [At5g64040]) or (psaB_GeneID:14412416_photosystem_I_P700_chlorophyll_a_apoprotein_A2 and psaA_GeneID:14412417_photosystem_I_P700_chlorophyll_a_apoprotein_A1 and psaI_GeneID:14412433_PSI_reaction_center_subunit_VIII and psaJ_GeneID:14412445_PSI_reaction_centre_subunit_IX and psaC_GeneID:14412490_photosystem_I_subunit_VII and PSAD-2 [At1g03130] and PSAO [At1g08380] and PSAK [At1g30380] and PSAF [At1g31330] and PSAH2 [At1g52230] and PSAG [At1g55670] and PSI-P [At2g46820] and lcl_JACBKZ010000003.1_prot_KAF5954495.1_1210 and PSAE-1 [At4g28750] and PSAN [At5g64040]) or (psaB_GeneID:14412416_photosystem_I_P700_chlorophyll_a_apoprotein_A2 and psaA_GeneID:14412417_photosystem_I_P700_chlorophyll_a_apoprotein_A1 and psaI_GeneID:14412433_PSI_reaction_center_subunit_VIII and psaJ_GeneID:14412445_PSI_reaction_centre_subunit_IX and psaC_GeneID:14412490_photosystem_I_subunit_VII and PSAO [At1g08380] and PSAK [At1g30380] and PSAF [At1g31330] and PSAH2 [At1g52230] and PSAG [At1g55670] and PSAE-2 [At2g20260] and PSI-P [At2g46820] and PSAD-1 [At4g02770] and lcl_JACBKZ010000003.1_prot_KAF5954495.1_1210 and PSAN [At5g64040]) or (psaB_GeneID:14412416_photosystem_I_P700_chlorophyll_a_apoprotein_A2 and psaA_GeneID:14412417_photosystem_I_P700_chlorophyll_a_apoprotein_A1 and psaI_GeneID:14412433_PSI_reaction_center_subunit_VIII and psaJ_GeneID:14412445_PSI_reaction_centre_subunit_IX and psaC_GeneID:14412490_photosystem_I_subunit_VII and PSAD-2 [At1g03130] and PSAO [At1g08380] and PSAK [At1g30380] and PSAF [At1g31330] and PSAG [At1g55670] and PSI-P [At2g46820] and PSAH-1 [At3g16140] and lcl_JACBKZ010000003.1_prot_KAF5954495.1_1210 and PSAE-1 [At4g28750] and PSAN [At5g64040]) or (psaB_GeneID:14412416_photosystem_I_P700_chlorophyll_a_apoprotein_A2 and psaA_GeneID:14412417_photosystem_I_P700_chlorophyll_a_apoprotein_A1 and psaI_GeneID:14412433_PSI_reaction_center_subunit_VIII and psaJ_GeneID:14412445_PSI_reaction_centre_subunit_IX and psaC_GeneID:14412490_photosystem_I_subunit_VII and PSAO [At1g08380] and PSAK [At1g30380] and PSAF [At1g31330] and PSAG [At1g55670] and PSAE-2 [At2g20260] and PSI-P [At2g46820] and PSAH-1 [At3g16140] and PSAD-1 [At4g02770] and lcl_JACBKZ010000003.1_prot_KAF5954495.1_1210 and PSAN [At5g64040]) or (psaB_GeneID:14412416_photosystem_I_P700_chlorophyll_a_apoprotein_A2 and psaA_GeneID:14412417_photosystem_I_P700_chlorophyll_a_apoprotein_A1 and psaI_GeneID:14412433_PSI_reaction_center_subunit_VIII and psaJ_GeneID:14412445_PSI_reaction_centre_subunit_IX and psaC_GeneID:14412490_photosystem_I_subunit_VII and PSAO [At1g08380] and PSAK [At1g30380] and PSAF [At1g31330] and PSAH2 [At1g52230] and PSAG [At1g55670] and PSI-P [At2g46820] and PSAD-1 [At4g02770] and lcl_JACBKZ010000003.1_prot_KAF5954495.1_1210 and PSAE-1 [At4g28750] and PSAN [At5g64040]) or (psaB_GeneID:14412416_photosystem_I_P700_chlorophyll_a_apoprotein_A2 and psaA_GeneID:14412417_photosystem_I_P700_chlorophyll_a_apoprotein_A1 and psaI_GeneID:14412433_PSI_reaction_center_subunit_VIII and psaJ_GeneID:14412445_PSI_reaction_centre_subunit_IX and psaC_GeneID:14412490_photosystem_I_subunit_VII and PSAO [At1g08380] and PSAK [At1g30380] and PSAF [At1g31330] and PSAG [At1g55670] and PSI-P [At2g46820] and PSAH-1 [At3g16140] and PSAD-1 [At4g02770] and lcl_JACBKZ010000003.1_prot_KAF5954495.1_1210 and PSAE-1 [At4g28750] and PSAN [At5g64040])

6. Ferredoxin:NADP+ oxidoreductase (R01195), EC 1.18.1.2
   NADP+ + H+, proton + 2 Reduced ferredoxin ⇌ NADPH + 2 Oxidized ferredoxin  (chloroplast)
   Genes: FNR2 [At1g20020] and (lcl_JACBKZ010000001.1_prot_KAF5961885.1_2969 or lcl_JACBKZ010000014.1_prot_KAF5934647.1_3154)

7. ferredoxin---quinone oxidoreductase (H+-translocating); NDH-1L complex; 7.1.1.10 (NDH_h), EC 7.1.1.-
   6 H+, proton [chloroplast] + 2 Reduced ferredoxin [chloroplast] + Plastoquinone-9 [chloroplast] → 2 Oxidized ferredoxin [chloroplast] + Plastoquinol-9 [chloroplast] + 4 H+, proton [thylakoidLumen]
   Genes: lcl_JACBKZ010000001.1_prot_KAF5961106.1_2190 or lcl_JACBKZ010000001.1_prot_KAF5961107.1_2191 or lcl_JACBKZ010000006.1_prot_KAF5948706.1_1550 or lcl_JACBKZ010000010.1_prot_KAF5939964.1_182 or ndhA_GeneID:14412494_NADH_dehydrogenase_subunit_1 or ndhB_GeneID:14412473_NADH_dehydrogenase_subunit_2 or ndhB_GeneID:14412509_NADH_dehydrogenase_subunit_2 or ndhC_GeneID:14412426_NADH_dehydrogenase_subunit_3 or ndhD_GeneID:14412489_NADH_dehydrogenase_subunit_4 or ndhE_GeneID:14412491_NADH_dehydrogenase_subunit_4L or ndhG_GeneID:14412492_NADH_dehydrogenase_subunit_6 or ndhH_GeneID:14412495_NADH_dehydrogenase_subunit_7 or ndhI_GeneID:14412493_NADH_dehydrogenase_subunit_I or ndhJ_GeneID:14412424_NADH_dehydrogenase_subunit_J or ndhK_GeneID:14412425_NADH_dehydrogenase_subunit_K
   Note: 10.7554/eLife.49305